rh2_transposed_filled_constrained (YahyaFarooqi/AntiGEM): Cofactor and Prosthetic Group Biosynthesis
Organism: Bacillus subtilis subsp. subtilis str. 168
24 reactions and 24 genes.
The model file names no subsystems; reactions are grouped by the subsystem or pathway that their identifiers have in BiGG, VMH, KEGG or MetaCyc, so a group may be only a fragment of its pathway.

- Chorismate + L-Glutamine → 4-amino-4-deoxychorismate + L-Glutamate in the cytosol. 4-amino-4-deoxychorismate synthase (EC 2.6.1.85), encoded by pabB and pabA. Rhea 11672, 11675; KEGG R01716; MetaNetX MNXR95440.
- 4-amino-4-deoxychorismate → 4-Aminobenzoate + H+ + Pyruvate in the cytosol. 4-aminobenzoate synthase (EC 4.1.3.38), encoded by pabC. Rhea 16201, 16203; KEGG R05553; MetaNetX MNXR95436.
- Glyceraldehyde 3-phosphate + H+ + Pyruvate → CO2 + 1-deoxy-D-xylulose 5-phosphate in the cytosol. 1-deoxy-D-xylulose 5-phosphate synthase (EC 2.2.1.7), encoded by dxs. Rhea 12605, 12607; KEGG R05636; MetaNetX MNXR97831.
- 1-deoxy-D-xylulose 5-phosphate + H+ + Nicotinamide adenine dinucleotide phosphate - reduced → 2-C-methyl-D-erythritol 4-phosphate + Nicotinamide adenine dinucleotide phosphate in the cytosol. 1-deoxy-D-xylulose reductoisomerase (EC 1.1.1.267), encoded by dxr. Rhea 13720, 13717; KEGG R05688; MetaNetX MNXR97830.
- 2-C-methyl-D-erythritol 4-phosphate + CTP + H+ → 4-(cytidine 5'-diphospho)-2-C-methyl-D-erythritol + Diphosphate in the cytosol. 2-C-methyl-D-erythritol 4-phosphate cytidylyltransferase (EC 2.7.7.60), encoded by ispD. Rhea 13430, 13429; KEGG R05633; MetaNetX MNXR96807.
- 4-(cytidine 5'-diphospho)-2-C-methyl-D-erythritol + ATP → 2-phospho-4-(cytidine 5'-diphospho)-2-C-methyl-D-erythritol + ADP + H+ in the cytosol. 4-(cytidine 5'-diphospho)-2-C-methyl-D-erythritol kinase (EC 2.7.1.148), encoded by ispE. Rhea 18437, 18440; KEGG R05634; MetaNetX MNXR96558.
- 2-phospho-4-(cytidine 5'-diphospho)-2-C-methyl-D-erythritol → 2-C-methyl-D-erythritol 2,4-cyclodiphosphate + CMP in the cytosol. 2-C-methyl-D-erythritol 2,4-cyclodiphosphate synthase (EC 4.6.1.12), encoded by ispF. Rhea 23864, 23867; KEGG R05637; MetaNetX MNXR101424.
- 2-C-methyl-D-erythritol 2,4-cyclodiphosphate + Nicotinamide adenine dinucleotide - reduced → 1-hydroxy-2-methyl-2-(E)-butenyl 4-diphosphate + H2O + Nicotinamide adenine dinucleotide in the cytosol. 2C-methyl-D-erythritol 2,4 cyclodiphosphate dehydratase, encoded by ispG. MetaNetX MNXR101448.
- 1-hydroxy-2-methyl-2-(E)-butenyl 4-diphosphate + H+ + Nicotinamide adenine dinucleotide - reduced → Dimethylallyl diphosphate + H2O + Nicotinamide adenine dinucleotide in the cytosol. 1-hydroxy-2-methyl-2-(E)-butenyl 4-diphosphate reductase (dmpp) (EC 1.17.1.2), encoded by ispH. MetaNetX MNXR97524.
- Dimethylallyl diphosphate + Isopentenyl diphosphate → Geranyl diphosphate + Diphosphate in the cytosol. Dimethylallyltranstransferase (EC 2.5.1.1), encoded by ispA. Rhea 22410, 22409; KEGG R01658; MetaNetX MNXR97512.
- Geranyl diphosphate + Isopentenyl diphosphate → Farnesyl diphosphate + Diphosphate in the cytosol. Geranyltranstransferase (EC 2.5.1.10), encoded by ispA. Rhea 19361, 19364; KEGG R02003; MetaNetX MNXR99634.
- 1-hydroxy-2-methyl-2-(E)-butenyl 4-diphosphate + H+ + Nicotinamide adenine dinucleotide - reduced → H2O + Isopentenyl diphosphate + Nicotinamide adenine dinucleotide in the cytosol. 1-hydroxy-2-methyl-2-(E)-butenyl 4-diphosphate reductase (ipdp) (EC 1.17.1.2), encoded by ispH. MetaNetX MNXR100874.
- ATP + Dihydropteroate + L-Glutamate → ADP + 7,8-Dihydrofolate + H+ + Phosphate in the cytosol. Dihydrofolate synthase (EC 6.3.2.12, 6.3.2.17), encoded by folC. Rhea 23585, 23587; KEGG R02237; MetaNetX MNXR140043.
- 7,8-Dihydrofolate + H+ + Nicotinamide adenine dinucleotide phosphate - reduced → Nicotinamide adenine dinucleotide phosphate + 5,6,7,8-Tetrahydrofolate in the cytosol. Dihydrofolate reductase (EC 1.5.1.3), encoded by dfrA. Rhea 15010, 15009; KEGG R00939; MetaNetX MNXR97401.
- L-Aspartate + O2 → Hydrogen peroxide + H+ + Iminoaspartate in the cytosol. L-aspartate oxidase (EC 1.4.3.16), encoded by nadB. Rhea 25879, 25878; KEGG R00481; MetaNetX MNXR96094.
- Dihydroxyacetone phosphate + Iminoaspartate → 2 H2O + Phosphate + Quinolinate in the cytosol. Quinolinate synthase (EC 2.5.1.72), encoded by nadA. Rhea 25889, 25891; KEGG R04292; MetaNetX MNXR103400.
- 2 H+ + 5-Phospho-alpha-D-ribose 1-diphosphate + Quinolinate → CO2 + Nicotinate D-ribonucleotide + Diphosphate in the cytosol. Nicotinate-nucleotide diphosphorylase (carboxylating) (EC 2.4.2.19), encoded by nadC. Rhea 12735, 12733; KEGG R03348; MetaNetX MNXR101980.
- GTP + H2O → 2-Amino-4-hydroxy-6-(erythro-1,2,3-trihydroxypropyl)dihydropteridine triphosphate + Formate + H+ in the cytosol. GTP cyclohydrolase I (EC 3.5.4.16), encoded by folEA. Rhea 17476, 17473; KEGG R00424; MetaNetX MNXR100453.
- ATP + Nicotinamide adenine dinucleotide → ADP + H+ + Nicotinamide adenine dinucleotide phosphate in the cytosol. NAD kinase (EC 2.7.1.23), encoded by ppnKA. Rhea 18631, 18632; KEGG R00104; MetaNetX MNXR101882.
- ATP + Deamino-NAD+ + Ammonium → AMP + H+ + Nicotinamide adenine dinucleotide + Diphosphate in the cytosol. NAD synthase (nh3) (EC 6.3.5.1, 6.3.1.5), encoded by nadE. Rhea 21188, 21190; KEGG R00189; MetaNetX MNXR101897.
- 2-Succinyl-6-hydroxy-2,4-cyclohexadiene-1-carboxylate → H2O + O-Succinylbenzoate in the cytosol. O-succinylbenzoate-CoA synthase (EC 4.2.1.113), encoded by menC. Rhea 10196, 10199; KEGG R04031; MetaNetX MNXR108605.
- ATP + Coenzyme A + O-Succinylbenzoate → AMP + Diphosphate + O-Succinylbenzoyl-CoA in the cytosol. O-succinylbenzoate-CoA ligase (EC 6.2.1.26), encoded by menE. Rhea 17012, 17011; KEGG R04030; MetaNetX MNXR104612.
- O-Succinylbenzoyl-CoA → Coenzyme A + 1,4-Dihydroxy-2-naphthoate in the cytosol. Naphthoate synthase (EC 4.1.3.36), encoded by menB. Rhea 15526, 15528; KEGG R04150; MetaNetX MNXR102012.
- Chorismate → Isochorismate in the cytosol. Isochorismate synthase (EC 5.4.4.2), encoded by menF or dhbC. Rhea 18986, 18985; KEGG R01717; MetaNetX MNXR100784.

Genes: pabC, pabB, pabA, nadB, ispE, dfrA, folC, ispA, ispH, folEA, dxr, dxs, ispF, ppnKA, nadE, ispG, ispD, nadC, menB, nadA, menE, menC, menF, dhbC